One subsystem of Renz2020 - GEM of Human alveolar macrophage with SARS-CoV-2 (MSBIDynamics/HMPV-Host-VBOF), a genome-scale metabolic model of an organism or community that the file does not name: 4 reactions.
The model file names no subsystems; reactions are grouped by the subsystem or pathway that their identifiers have in BiGG, VMH, KEGG or MetaCyc, so a group may be only a fragment of its pathway.

reaction | equation | compartment | EC | gene rule | PMID
Pyrophasphatase (dephospho-CoA) | Dephospho-CoA + H2O → AMP + 2 H+ + Pantetheine 4'-phosphate | cytoplasm | 3.6.1.9 | - | -
Phosphatase (pan4p) | H2O + Pantetheine 4'-phosphate → Phosphate + Pantetheine | cytoplasm | 3.1.3.- | - | -
Hydrolase Class   RXN R02973 | H2O + Pantetheine → Cysteamine + (R)-Pantothenate | cytoplasm | 3.5.1.92 | - | -
Lysosomal acid phosphorylase (CoA) | CoA + H2O → Dephospho-CoA + Phosphate | lysosome | - | - | -

Subsystem: CoA Catabolism